Cardiolipin Biosynthesis CL(a-13:0/a-13:0/a-13:0/a-25:0)[rac] (SMP0407815)

Organism: Mus musculus
Category: Metabolite Pathway / Metabolic

Description
Cardiolipin (CL) is an important component of the inner mitochondrial membrane where it constitutes about 20% of the total lipid composition. It is essential for the optimal function of numerous enzymes that are involved in mitochondrial energy metabolism (Wikipedia). Cardiolipin biosynthesis occurs mainly in the mitochondria, but there also exists an alternative synthesis route for CDP-diacylglycerol that takes place in the endoplasmic reticulum. This second route may supplement this pathway. All membrane-localized enzymes are coloured dark green in the image. First, dihydroxyacetone phosphate (or glycerone phosphate) from glycolysis is used by the cytosolic enzyme glycerol-3-phosphate dehydrogenase [NAD(+)] to synthesize sn-glycerol 3-phosphate. Second, the mitochondrial outer membrane enzyme glycerol-3-phosphate acyltransferase esterifies an acyl-group to the sn-1 position of sn-glycerol 3-phosphate to form 1-acyl-sn-glycerol 3-phosphate (lysophosphatidic acid or LPA). Third, the enzyme 1-acyl-sn-glycerol-3-phosphate acyltransferase converts LPA into phosphatidic acid (PA or 1,2-diacyl-sn-glycerol 3-phosphate) by esterifying an acyl-group to the sn-2 position of the glycerol backbone. PA is then transferred to the inner mitochondrial membrane to continue cardiolipin synthesis. Fourth, magnesium-dependent phosphatidate cytidylyltransferase catalyzes the conversion of PA into CDP-diacylglycerol. Fifth, CDP-diacylglycerol--glycerol-3-phosphate 3-phosphatidyltransferase synthesizes phosphatidylglycerophosphate (PGP). Sixth, phosphatidylglycerophosphatase and protein-tyrosine phosphatase dephosphorylates PGP to form phosphatidylglycerol (PG). Last, cardiolipin synthase catalyzes the synthesis of cardiolipin by transferring a phosphatidyl group from a second CDP-diacylglycerol to PG. It requires a divalent metal cation cofactor.

Proteins
Glycerol-3-phosphate dehydrogenase [NAD(+)], cytoplasmic (Gpd1, P13707); Glycerol-3-phosphate dehydrogenase [NAD(+)], cytoplasmic (Gpd1, Q5DTS5); 1-Acyl-sn-glycerol-3-phosphate acyltransferase epsilon (Agpat5, Q9D1E8); 1-acyl-sn-glycerol-3-phosphate acyltransferase epsilon (Agpat5, Q8CGN6); Phosphatidate cytidylyltransferase 2 (Cds2, Q99L43); Phosphatidate cytidylyltransferase 2 (Cds2, Q6NSU1); CDP-diacylglycerol--glycerol-3-phosphate 3-phosphatidyltransferase, mitochondrial (Pgs1, Q8BHF7); CDP-diacylglycerol--glycerol-3-phosphate 3-phosphatidyltransferase, mitochondrial (Pgs1, Q8R4R7); Phosphatidylglycerophosphatase and protein-tyrosine phosphatase 1 (Ptpmt1, Q66GT5); Phosphatidylglycerophosphatase and protein-tyrosine phosphatase 1 (Ptpmt1, Q9D622); Glycerol-3-phosphate acyltransferase; Cardiolipin synthase

Genes in the diagram
Gpam, Crls1

Metabolites
Anteisotridecanoyl-CoA; CDP-DG(a-13:0/a-13:0); CDP-DG(a-13:0/a-25:0); Coenzyme A; Cytidine monophosphate; Cytidine triphosphate; Dihydroxyacetone phosphate; Glycerol 3-phosphate; Hydrogen Ion; LysoPA(a-13:0/0:0); NAD; NADH; PA(a-13:0/a-13:0); PG(16:0/16:0); PGP(a-13:0/a-13:0); Phosphate; Pyrophosphate; Water

Reactions among these elements
1. Dihydroxyacetone phosphate + NADH => Glycerol 3-phosphate + NAD; catalysed by Glycerol-3-phosphate dehydrogenase [NAD(+)], cytoplasmic (Gpd1)
2. Anteisotridecanoyl-CoA + Glycerol 3-phosphate => Coenzyme A + LysoPA(a-13:0/0:0); catalysed by Glycerol-3-phosphate acyltransferase
3. LysoPA(a-13:0/0:0) + Anteisotridecanoyl-CoA => PA(a-13:0/a-13:0) + Coenzyme A; catalysed by 1-Acyl-sn-glycerol-3-phosphate acyltransferase epsilon
4. Cytidine triphosphate + PA(a-13:0/a-13:0) => Pyrophosphate + CDP-DG(a-13:0/a-13:0); catalysed by Phosphatidate cytidylyltransferase 2
5. CDP-DG(a-13:0/a-13:0) + Glycerol 3-phosphate => PGP(a-13:0/a-13:0) + Cytidine monophosphate; catalysed by CDP-diacylglycerol--glycerol-3-phosphate 3-phosphatidyltransferase, mitochondrial

References
PMID 3027100, PMID 3755721, PMID 3015943, PMID 1721057, PMID 16682971, PMID 16141072